Gut microbiome atlas model msp_0956: Peptidoglycan biosynthesis
Organism: Fusobacterium sp. clos 1 1 (metagenomic species pangenome msp_0956)
8 reactions.
The model file names no subsystems; reactions are grouped by the subsystem or pathway that their identifiers have in BiGG, VMH, KEGG or MetaCyc, so a group may be only a fragment of its pathway.

1. UDP-N-acetylmuramoyl-L-alanyl-D-glutamyl-L-lysine:alanyl-D-alanine (rxn03140), EC 6.3.2.10
   ATP + Ala-Ala + UDP-N-acetylmuramoyl-L-alanyl-D-glutamyl-L-lysine → ADP + Phosphate + H+ + UDP-N-acetylmuramoyl-L-alanyl-D-glutamyl-L-lysyl-D-alanyl-D-alanine  (cytosol)

2. UDP-N-acetylmuramoyl-L-alanyl-D-glutamyl-L-lysine:alanyl-D-alanine (rxn03141), EC 6.3.2.10
   ATP + Ala-Ala + UDP-N-acetylmuramoyl-L-alanyl-gamma-D-glutamyl-L-lysine → ADP + Phosphate + H+ + UDPMurAc(oyl-L-Ala-D-gamma-Glu-L-Lys-D-Ala-D-Ala)  (cytosol)

3. UDPMurAc(oyl-L-Ala-D-gamma-Glu-L-Lys-D-Ala-D-Ala):undecaprenyl- (rxn03903), EC 2.7.8.13
   Undecaprenylphosphate + UDPMurAc(oyl-L-Ala-D-gamma-Glu-L-Lys-D-Ala-D-Ala) ⇌ UMP + MurAc(oyl-L-Ala-D-gamma-Glu-L-Lys-D-Ala-D-Ala)-diphospho- undecaprenol  (cytosol)

4. UDPMurAc(oyl-L-Ala-D-gamma-Glu-L-Lys-D-Ala-D-Ala):undecaprenyl- (rxn03904), EC 2.7.8.13
   Undecaprenylphosphate + UDP-N-acetylmuramoyl-L-alanyl-D-glutamyl-6-carboxy-L-lysyl-D-alanyl- D-alanine ⇌ UMP + Undecaprenyl-diphospho-N-acetylmuramoyl-L-alanyl-D-glutamyl-meso-2-6-diaminopimeloyl-D-alanyl-D-alanine  (cytosol)

5. UDP-N-acetylglucosamine-N-acetylmuramyl-(pentapeptide)pyrophosphoryl-undecaprenol N-acetylglucosamine transferase (rxn03408), EC 2.4.1.227
   UDP-N-acetylglucosamine + Undecaprenyl-diphospho-N-acetylmuramoyl-L-alanyl-D-glutamyl-meso-2-6-diaminopimeloyl-D-alanyl-D-alanine ⇌ UDP + Undecaprenyl-diphospho-N-acetylmuramoyl--N-acetylglucosamine-L-ala-D-glu-meso-2-6-diaminopimeloyl-D-ala-D-ala  (cytosol)

6. UDP-N-acetylglucosamine-N-acetylmuramyl-(pentapeptide)pyrophosphoryl-undecaprenol N-acetylglucosamine transferase (rxn03933), EC 2.4.1.227
   UDP-N-acetylglucosamine + MurAc(oyl-L-Ala-D-gamma-Glu-L-Lys-D-Ala-D-Ala)-diphospho- undecaprenol ⇌ UDP + Undecaprenyl-diphospho-N-acetylmuramoyl-(N-acetylglucosamine)-L-alanyl-gamma-D-glutamyl-L-lysyl-D-alanyl-D-alanine  (cytosol)

7. Undecaprenyl-diphospho-N-acetylmuramoyl-(N-acetylglucosamine)- (rxn03407), EC 6.3.1.2
   ATP + NH3 + Undecaprenyl-diphospho-N-acetylmuramoyl-(N-acetylglucosamine)-L-alanyl-gamma-D-glutamyl-L-lysyl-D-alanyl-D-alanine → ADP + Phosphate + H+ + Undecaprenyl-diphospho-N-acetylmuramoyl-(N-acetylglucosamine)-L-alanyl-D-isoglutaminyl-L-lysyl-D-alanyl-D-alanine  (cytosol)

8. Undecaprenyl-diphosphate phosphohydrolase (rxn03901), EC 3.6.1.27
   H2O + Bactoprenyl diphosphate → Phosphate + H+ + Undecaprenylphosphate  (cytosol)